Biopterin metabolism in Homo sapiens
Subsystem of blankName (saracardoso/Metabolic_Models), a genome-scale metabolic model of Homo sapiens. It holds 27 reactions and 12 genes.

1. MAR04160, EC 3.5.4.16
   GTP + H2O → 6-[(1S,2R)-1,2-dihydroxy-3-triphosphooxypropyl]-7,8-dihydropterin + formate + H+  (cytosol)
   Genes: GCH1
   Evidence: PMID 10727395

2. MAR04163, EC 4.2.3.12
   6-[(1S,2R)-1,2-dihydroxy-3-triphosphooxypropyl]-7,8-dihydropterin → 6-pyruvoyltetrahydropterin + triphosphate  (cytosol)
   Genes: PTS
   Evidence: PMID 7493990

3. MAR04165, EC 1.1.1.153
   6-pyruvoyltetrahydropterin + 2 H+ + 2 NADPH ⇌ 2 NADP+ + tetrahydrobiopterin  (cytosol)
   Genes: SPR

4. MAR04523, EC 1.5.1.34
   dihydrobiopterin + H+ + NADPH ⇌ NADP+ + tetrahydrobiopterin  (cytosol)
   Genes: QDPR
   Evidence: PMID 7317032

5. L-Tryptophan, Tetrahydrobiopterin:Oxygen Oxidoreductase (5-Hydroxylating), EC 1.14.16.4
   O2 + tetrahydrobiopterin + tryptophan → 5-hydroxy-L-tryptophan + dihydrobiopterin + H2O  (cytosol)
   Genes: TPH1 or TPH2 Closed in the default model.

6. MAR08740
   5-methyl-THF + dihydrobiopterin → 5,10-methylene-THF + H+ + tetrahydrobiopterin  (cytosol) Closed in the default model.

7. MAR04166, EC 1.1.1.153, 1.1.1.220
   6-pyruvoyltetrahydropterin + H+ + NADPH → 6-lactoyl-5,6,7,8-tetrahydropterin + NADP+  (cytosol)
   Genes: SPR
   Evidence: PMID 1883349, 2511841 Closed in the default model.

8. MAR04167, EC 1.1.1.153
   6-lactoyl-5,6,7,8-tetrahydropterin + H+ + NADPH → NADP+ + tetrahydrobiopterin  (cytosol)
   Genes: SPR
   Evidence: PMID 1883349 Closed in the default model.

9. MAR04816, EC 3.1.3.1
   6-[(1S,2R)-1,2-dihydroxy-3-triphosphooxypropyl]-7,8-dihydropterin + 3 H2O → dihydroneopterin + 2 H+ + 3 Pi  (cytosol)
   Genes: ALPL or ALPP or ALPG or ALPI
   Evidence: PMID 1730777 Closed in the default model.

10. MAR04817, EC 3.5.4.16
   2,5-diamino-6-(5-triphosphoryl-3,4-trihydroxy-2-oxopentyl)-amino-4-oxopyrimidine ⇌ 6-[(1S,2R)-1,2-dihydroxy-3-triphosphooxypropyl]-7,8-dihydropterin + H2O  (cytosol)
   Genes: GCH1
   Evidence: PMID 10727395

11. MAR04833, EC 3.5.4.16
   2,5-diaminopyrimidine nucleoside triphosphate + formate + H+ ⇌ formamidopyrimidine nucleoside triphosphate + H2O  (cytosol)
   Genes: GCH1
   Evidence: PMID 10727395

12. MAR04162, EC 3.5.4.16
   GTP + H2O → 6-[(1S,2R)-1,2-dihydroxy-3-triphosphooxypropyl]-7,8-dihydropterin + formate + H+  (nucleus)
   Genes: GCH1
   Evidence: PMID 10727395

13. MAR04818, EC 3.5.4.16
   2,5-diamino-6-(5-triphosphoryl-3,4-trihydroxy-2-oxopentyl)-amino-4-oxopyrimidine ⇌ 6-[(1S,2R)-1,2-dihydroxy-3-triphosphooxypropyl]-7,8-dihydropterin + H2O  (nucleus)
   Genes: GCH1
   Evidence: PMID 10727395

14. MAR08738, EC 4.2.3.12
   6-[(1S,2R)-1,2-dihydroxy-3-triphosphooxypropyl]-7,8-dihydropterin → 6-pyruvoyltetrahydropterin + triphosphate  (nucleus)
   Genes: PTS

15. MAR08739, EC 1.1.1.153
   6-pyruvoyltetrahydropterin + 2 H+ + 2 NADPH → 2 NADP+ + tetrahydrobiopterin  (nucleus)
   Genes: SPR

16. MAR04834, EC 3.5.4.16
   2,5-diaminopyrimidine nucleoside triphosphate + formate + H+ ⇌ formamidopyrimidine nucleoside triphosphate + H2O  (nucleus)
   Genes: GCH1
   Evidence: PMID 10727395

17. MAR04169, EC 3.5.4.16
   GTP + H2O → formamidopyrimidine nucleoside triphosphate  (cytosol)
   Genes: GCH1
   Evidence: PMID 10727395

18. MAR04170, EC 3.5.4.16
   GTP + H2O → formamidopyrimidine nucleoside triphosphate  (nucleus)
   Genes: GCH1
   Evidence: PMID 10727395

19. MAR04539, EC 4.2.1.96
   4alpha-hydroxytetrahydrobiopterin ⇌ H2O + O2-4a-cyclic-tetrahydrobiopterin  (cytosol)
   Genes: PCBD2 or PCBD1
   Evidence: PMID 10727395, 8921004, 10727395, 10727395, 10727395

20. MAR04541, EC 4.2.1.96
   O2-4a-cyclic-tetrahydrobiopterin ⇌ quinonoid dihydrobiopterin  (cytosol)
   Genes: PCBD2 or PCBD1

21. MAR04543, EC 4.2.1.96
   4alpha-hydroxytetrahydrobiopterin ⇌ H2O + quinonoid dihydrobiopterin  (cytosol)
   Genes: PCBD2 or PCBD1
   Evidence: PMID 1988938, 1355046, 10727395

22. MAR04540, EC 4.2.1.96
   4alpha-hydroxytetrahydrobiopterin ⇌ H2O + O2-4a-cyclic-tetrahydrobiopterin  (nucleus)
   Genes: PCBD2 or PCBD1
   Evidence: PMID 10727395, 8921004, 10727395, 10727395, 10727395

23. MAR04542, EC 4.2.1.96
   O2-4a-cyclic-tetrahydrobiopterin ⇌ quinonoid dihydrobiopterin  (nucleus)
   Genes: PCBD2 or PCBD1
   Evidence: PMID 8921004

24. MAR04544, EC 4.2.1.96
   4alpha-hydroxytetrahydrobiopterin ⇌ H2O + quinonoid dihydrobiopterin  (nucleus)
   Genes: PCBD2 or PCBD1
   Evidence: PMID 1988938, 1355046, 10727395

25. MAR04835, EC 3.5.4.16
   2,5-diamino-6-(5-triphosphoryl-3,4-trihydroxy-2-oxopentyl)-amino-4-oxopyrimidine ⇌ 2,5-diaminopyrimidine nucleoside triphosphate  (cytosol)
   Genes: GCH1
   Evidence: PMID 10727395

26. MAR04836, EC 3.5.4.16
   2,5-diamino-6-(5-triphosphoryl-3,4-trihydroxy-2-oxopentyl)-amino-4-oxopyrimidine ⇌ 2,5-diaminopyrimidine nucleoside triphosphate  (nucleus)
   Genes: GCH1
   Evidence: PMID 10727395

27. MAR08538, EC 4.2.1.96
   4alpha-hydroxytetrahydrobiopterin → dihydrobiopterin + H2O  (cytosol)
   Genes: PCBD2 or PCBD1